One subsystem of AGORA2 Helicobacter pylori 51, a genome-scale metabolic model of Helicobacter pylori 51, version 2.01: 4 reactions and 3 genes.
Reactions are grouped by the subsystem they have in other AGORA2 strains.

reaction | equation | compartment | EC | gene rule | PMID
Dimethylallyltranstransferase | Dimethylallyl diphosphate + Isopentenyl diphosphate => Geranyl diphosphate + Diphosphate | cytoplasm | 2.5.1.1 | unknown genes and KHP_RS04530 and unknown gene | -
Geranyltranstransferase | Geranyl diphosphate + Isopentenyl diphosphate => Farnesyl diphosphate + Diphosphate | cytoplasm | 2.5.1.10 | unknown genes and KHP_RS04530) or KHP_RS04530 | -
Farnesyltranstransferase (Trans, Trans, Cis-Geranylgeranyl Diphosphate-Generating) | Farnesyl diphosphate + Isopentenyl diphosphate => Diphosphate + trans,trans,cis-Geranylgeranyl diphosphate | cytoplasm | 2.5.1.- | KHP_RS05955 | -
Squalene epoxidase (nad[c]) | H+ + NADH + O2 + squalene => (S)-2,3-epoxysqualene + H2O + NAD+ | cytoplasm | - | sodB [WP_000494623.1] | -

Genes: KHP_RS04530, KHP_RS05955, sodB

Subsystem: Cholesterol metabolism